One subsystem of Path2Models BMID000000141361, a genome-scale metabolic model of Escherichia fergusonii (strain ATCC 35469 / DSM 13698 / CDC 0568-73): 34 reactions and 46 genes.
The model assigns no subsystems; reactions are grouped by the KEGG pathway of their KEGG reaction, so a group may be only a fragment of its pathway. Arrows are two-way because the pipeline did not curate directions.

- 2-oxoglutarate + L-tyrosine zwitterion <-> 3-(4-hydroxyphenyl)pyruvate + L-glutamate in the intracellular. L-tyrosine:2-oxoglutarate aminotransferase (EC 2.6.1.1, 2.6.1.5, 2.6.1.57, 2.6.1.9), encoded by EFER_1072 or EFER_2104 or EFER_4146 or MetaCyc_GJJM_4136_MONOMER.
- prephenate + NAD(+) <-> NADH(2-) + CO(2) + 3-(4-hydroxyphenyl)pyruvate in the intracellular. Prephenate:NAD+ oxidoreductase(decarboxylating) (EC 1.3.1.12, 1.3.1.43, 1.3.1.52), encoded by EFER_0469 or MetaCyc_GJJM_466_MONOMER.
- CO(2) + 3-(4-hydroxyphenyl)pyruvate + NADPH <-> NADP(+) + prephenate in the intracellular. Prephenate:NADP+ oxidoreductase(decarboxylating) (EC 1.3.1.13, 1.3.1.43), encoded by EFER_0469.
- H(+) + NADPH + 3-Dehydroshikimate <-> NADP(+) + shikimate in the intracellular. Shikimate:NADP+ 3-oxidoreductase (EC 1.1.1.25, 1.1.1.282), encoded by EFER_0091 or EFER_2592 or EFER_3265 or MetaCyc_GJJM_3277_MONOMER or MetaCyc_GJJM_92_MONOMER.
- H(+) + (-)-3-dehydroquinate + NADPH <-> (-)-quinate + NADP(+) in the intracellular. L-quinate:NADP+ 3-oxidoreductase (EC 1.1.1.282), encoded by MetaCyc_GJJM_92_MONOMER.
- H(+) + NADH(2-) + (-)-3-dehydroquinate <-> (-)-quinate + NAD(+) in the intracellular. L-quinate:NAD+ 3-oxidoreductase (EC 1.1.1.24, 1.1.1.282), no gene assigned.
- H2O + NAD(+) + L-phenylalanine <-> H(+) + NADH(2-) + NH4(+) + keto-phenylpyruvate in the intracellular. L-phenylalanine:NAD+ oxidoreductase (deaminating) (EC 1.4.1.20, 1.4.1.9), encoded by EFER_1072 or EFER_2104 or EFER_4146.
- H(+) + NADH(2-) + 3-Dehydroshikimate <-> shikimate + NAD(+) in the intracellular. shikimate:NAD+ 3-oxidoreductase (EC 1.1.1.-, 1.1.1.25, 1.1.1.282), encoded by EFER_0091 or EFER_2592 or EFER_3265.
- H(+) + 3-phosphoshikimate + ADP <-> ATP + shikimate in the intracellular. ATP:shikimate 3-phosphotransferase (EC 2.7.1.71), encoded by EFER_2635 or EFER_3356 or MetaCyc_GJJM_2638_MONOMER or MetaCyc_GJJM_3367_MONOMER.
- 3-Dehydroshikimate + pyrroloquinoline quinol(3-) <-> pyrroloquinoline quinone + shikimate in the intracellular. Shikimate:pyrroloquinoline-quinone 3-oxidoreductase (EC 1.1.5.8, 1.1.99.25), encoded by EFER_0091 or EFER_2592 or EFER_3265.
- H(+) + anthranilate + H2O + pyruvate <-> NH4(+) + chorismate(2-) in the intracellular. chorismate pyruvate-lyase (amino-accepting; anthranilate-forming) (EC 4.1.3.27), encoded by EFER_1692 or EFER_1693.
- chorismate(2-) + phosphate <-> 5-O-(1-carboxylatovinyl)-3-phosphonatoshikimate in the intracellular. 5-O-(1-Carboxyvinyl)-3-phosphoshikimate phosphate-lyase (chorismate-forming) (EC 4.2.3.5), encoded by EFER_0834 or MetaCyc_GJJM_829_MONOMER.
- 3-phosphoshikimate + phosphoenolpyruvate <-> 5-O-(1-carboxylatovinyl)-3-phosphonatoshikimate + phosphate in the intracellular. Phosphoenolpyruvate:3-phosphoshikimate 5-O-(1-carboxyvinyl)-transferase (EC 2.5.1.19), encoded by EFER_1053 or MetaCyc_GJJM_1045_MONOMER.
- H(+) + anthranilate + pyruvate + L-glutamate <-> chorismate(2-) + L-glutamine zwitterion in the intracellular. Chorismate pyruvate-lyase (amino-accepting) (EC 4.1.3.27), encoded by EFER_1692 or EFER_1693 or MetaCyc_GJJM_4120_MONOMER or MetaCyc_GJJM_1685_MONOMER.
- chorismate(2-) <-> prephenate in the intracellular. Chorismate pyruvatemutase (EC 5.4.99.5), encoded by EFER_0469 or EFER_0470 or MetaCyc_GJJM_467_MONOMER or MetaCyc_GJJM_466_MONOMER.
- H(+) + prephenate <-> CO(2) + H2O + keto-phenylpyruvate in the intracellular. prephenate hydro-lyase (decarboxylating; phenylpyruvate-forming) (EC 1.3.1.12, 4.2.1.51, 4.2.1.91), encoded by EFER_0470 or MetaCyc_GJJM_467_MONOMER.
- H(+) + 1-(2-carboxylatophenylamino)-1-deoxy-D-ribulose 5-phosphate(3-) <-> CO(2) + H2O + (1S,2R)-1-C-(indol-3-yl)glycerol 3-phosphate(2-) in the intracellular. 1-(2-Carboxyphenylamino)-1-deoxy-D-ribulose-5-phosphate carboxy-lyase(cyclizing) (EC 4.1.1.48), encoded by EFER_1694 or MetaCyc_GJJM_1687_MONOMER.
- H2O + D-glyceraldehyde 3-phosphate + L-tryptophan zwitterion <-> L-serine + (1S,2R)-1-C-(indol-3-yl)glycerol 3-phosphate(2-) in the intracellular. L-serine hydro-lyase [adding 1-C-(indol-3-yl)glycerol 3-phosphate; L-tryptophan and glyceraldehyde-3-phosphate-forming] (EC 4.2.1.20), encoded by EFER_1695 or EFER_1696 or MetaCyc_GJJM_1688_MONOMER or MetaCyc_GJJM_1689_MONOMER.
- indole + D-glyceraldehyde 3-phosphate <-> (1S,2R)-1-C-(indol-3-yl)glycerol 3-phosphate(2-) in the intracellular. (1S,2R)-1-C-(indol-3-yl)glycerol 3-phosphate D-glyceraldehyde-3-phosphate-lyase (EC 4.1.2.8, 4.2.1.20), encoded by EFER_1696 or MetaCyc_GJJM_1688_MONOMER or MetaCyc_GJJM_1689_MONOMER.
- H2O + L-tryptophan zwitterion <-> indole + L-serine in the intracellular. L-serine hydro-lyase (adding indole; L-tryptophan-forming) (EC 4.2.1.122, 4.2.1.20), encoded by EFER_1695 or EFER_1696 or MetaCyc_GJJM_1688_MONOMER or MetaCyc_GJJM_1689_MONOMER.
- H(+) + L-arogenate(1-) <-> CO(2) + H2O + L-phenylalanine in the intracellular. L-arogenate hydro-lyase (decarboxylating; L-phenylalanine-forming) (EC 4.2.1.51, 4.2.1.91), encoded by EFER_0470.
- 2-oxoglutarate + L-phenylalanine <-> keto-phenylpyruvate + L-glutamate in the intracellular. L-Phenylalanine:2-oxoglutarate aminotransferase (EC 2.6.1.1, 2.6.1.24, 2.6.1.42, 2.6.1.5, 2.6.1.57, 2.6.1.58, 2.6.1.60, 2.6.1.7, 2.6.1.9), encoded by EFER_4146 or EFER_2104 or EFER_1072 or MetaCyc_GJJM_1064_MONOMER or MetaCyc_GJJM_1415_MONOMER or MetaCyc_GJJM_3821_MONOMER or MetaCyc_GJJM_4136_MONOMER.
- 2-oxoglutarate + L-arogenate(1-) <-> prephenate + L-glutamate in the intracellular. L-arogenate:2-oxoglutarate aminotransferase (EC 2.6.1.79), encoded by EFER_4146.
- oxaloacetate + L-arogenate(1-) <-> L-aspartate(1-) + prephenate in the intracellular. L-arogenate:2-oxoglutarate aminotransferase (EC 2.6.1.57, 2.6.1.78), encoded by EFER_4146.
- H2O + dioxygen + L-phenylalanine <-> NH4(+) + keto-phenylpyruvate + hydrogen peroxide in the intracellular. L-Phenylalanine:oxygen oxidoreductase (deaminating) (EC 1.4.3.2), encoded by EFER_1072 or EFER_2104 or EFER_4146.
- H(+) + H2O + dioxygen + L-tyrosine zwitterion <-> H(+) + NH4(+) + 3-(4-hydroxyphenyl)pyruvate + hydrogen peroxide in the intracellular. L-Tyrosine:oxygen oxidoreductase (deaminating) (EC 1.4.3.2), encoded by EFER_1072 or EFER_2104 or EFER_4146.
- pyruvate + L-tyrosine zwitterion <-> 3-(4-hydroxyphenyl)pyruvate + L-alanine zwitterion in the intracellular. L-tyrosine:pyruvate aminotransferase (EC 2.6.1.58), encoded by EFER_1072 or EFER_2104 or EFER_4146.
- pyruvate + L-phenylalanine <-> keto-phenylpyruvate + L-alanine zwitterion in the intracellular. L-phenylalanine:pyruvate aminotransferase (EC 2.6.1.58), encoded by EFER_1072 or EFER_2104 or EFER_4146.
- H2O + D-erythrose 4-phosphate(2-) + phosphoenolpyruvate <-> 7-phospho-2-dehydro-3-deoxy-D-arabino-heptonate + phosphate in the intracellular. Phosphoenolpyruvate:D-erythrose-4-phosphate C-(1-carboxyvinyl)transferase (phosphate hydrolysing, 2-carboxy-2-oxoethyl-forming) (EC 2.5.1.54, 4.1.2.15), encoded by EFER_0468 or EFER_1360 or EFER_2356 or MetaCyc_GJJM_465_MONOMER or MetaCyc_GJJM_1352_MONOMER or MetaCyc_GJJM_2348_MONOMER.
- (-)-3-dehydroquinate + phosphate <-> 7-phospho-2-dehydro-3-deoxy-D-arabino-heptonate in the intracellular. 2-Dehydro-3-deoxy-D-arabino-heptonate 7-phosphate phosphate-lyase (cyclyzing) (EC 4.2.3.4, 4.6.1.3), encoded by EFER_3355 or MetaCyc_GJJM_3366_MONOMER.
- anthranilate + 5-phosphoribosyl diphosphate <-> diphosphate(3-) + N-(5-phosphonato-beta-D-ribosyl)anthranilate in the intracellular. N-(5-Phospho-D-ribosyl)anthranilate:pyrophosphate phosphoribosyl-transferase (EC 2.4.2.18), encoded by EFER_1693 or MetaCyc_GJJM_1686_MONOMER.
- N-(5-phosphonato-beta-D-ribosyl)anthranilate <-> 1-(2-carboxylatophenylamino)-1-deoxy-D-ribulose 5-phosphate(3-) in the intracellular. N-(5-Phospho-beta-D-ribosyl)anthranilate ketol-isomerase (EC 5.3.1.24), encoded by EFER_1694 or MetaCyc_GJJM_1687_MONOMER.
- H2O + 3-Dehydroshikimate <-> (-)-3-dehydroquinate in the intracellular. 3-Dehydroquinate hydro-lyase (EC 4.2.1.10), encoded by EFER_0089 or MetaCyc_GJJM_90_MONOMER.
- methylglyoxal + D-fructofuranose 1,6-bisphosphate(4-) <-> 1-deoxy-D-threo-hexo-2,5-diulose 6-phosphate + D-glyceraldehyde 3-phosphate in the intracellular. 2-oxopropanal:D-fructose 1,6-bisphosphate glycerone-phosphotransferase (EC 2.2.1.11), encoded by MetaCyc_GJJM_3487_MONOMER.

Subsystem: Phenylalanine, tyrosine and tryptophan biosynthesis